Path2Models BMID000000140668: Reactions with no subsystem (part 3 of 6)
Organism: Arthrobacter aurescens (strain TC1)
911 reactions and 675 genes.

reaction | equation | compartment | EC | gene rule | PMID
MNXR62459_i | an oxidized electron-transfer flavoprotein + a medium-chain 2,3,4-saturated fatty acyl CoA ⇌ a reduced electron-transfer flavoprotein + a medium-chain trans-2,3-dehydroacyl-CoA | intracellular | 1.3.8.7 | MetaCyc_GI59_1530_MONOMER or MetaCyc_GI59_2145_MONOMER or MetaCyc_GI59_3771_MONOMER | -
MNXR61857_i | an oxidized electron-transfer flavoprotein + a 2,3,4-saturated fatty acyl CoA ⇌ a reduced electron-transfer flavoprotein + a trans-2-enoyl-CoA | intracellular | 1.3.8.- | MetaCyc_GI59_1530_MONOMER or MetaCyc_GI59_2145_MONOMER or MetaCyc_GI59_3771_MONOMER | -
MNXR20413_i | an oxidized electron-transfer flavoprotein + glutaryl-CoA(5-) ⇌ a reduced electron-transfer flavoprotein + trans-glutaconyl-CoA | intracellular | 1.3.8.- | MetaCyc_GI59_510_MONOMER or MetaCyc_GI59_756_MONOMER or MetaCyc_GI59_963_MONOMER or MetaCyc_GI59_3027_MONOMER | -
MNXR20414_i | CO(2) + crotonoyl-CoA(4-) + a reduced electron-transfer flavoprotein ⇌ an oxidized electron-transfer flavoprotein + glutaryl-CoA(5-) | intracellular | 1.3.8.6 | MetaCyc_GI59_510_MONOMER or MetaCyc_GI59_756_MONOMER or MetaCyc_GI59_963_MONOMER or MetaCyc_GI59_3027_MONOMER | -
MNXR20333_i | H2O + a trans-2-enoyl-CoA ⇌ a (3S)-3-hydroxyacyl-CoA | intracellular | 4.2.1.17, 4.2.1.74 | MetaCyc_GI59_502_MONOMER or MetaCyc_GI59_1078_MONOMER or MetaCyc_GI59_3220_MONOMER or MetaCyc_GI59_3245_MONOMER or MetaCyc_GI59_3474_MONOMER or MetaCyc_GI59_500_MONOMER | -
MNXR61444_i | H(+) + NADH(2-) + 3-oxo-fatty acyl-CoA(4-) ⇌ a (3S)-3-hydroxyacyl-CoA + NAD(+) | intracellular | 1.1.1.211, 1.1.1.35 | MetaCyc_GI59_755_MONOMER or MetaCyc_GI59_1104_MONOMER or MetaCyc_GI59_3257_MONOMER | -
MNXR20609_i | a (3R)-3-hydroxyacyl-CoA ⇌ a (3S)-3-hydroxyacyl-CoA | intracellular | 5.1.2.3 | MetaCyc_GI59_3257_MONOMER | -
MNXR23948_i | H(+) + NADH(2-) + a crotonyl-[acp] ⇌ a butyryl-[acp] + NAD(+) | intracellular | 1.3.1.9 | - | -
MNXR63792_i | H(+) + a butyryl-[acp] + malonyl-CoA ⇌ CoA + CO(2) + a 3-oxo-hexanoyl-[acp] | intracellular | 2.3.1.41 | MetaCyc_GI59_1998_MONOMER or MetaCyc_GI59_2336_MONOMER or MetaCyc_GI59_2435_MONOMER or MetaCyc_GI59_2437_MONOMER | -
MNXR37880_i | CO(2) + a 3-oxo-hexanoyl-[acp] + holo-[acyl-carrier protein] ⇌ a butyryl-[acp] + a malonyl-[acp] | intracellular | 2.3.1.41 | MetaCyc_GI59_1998_MONOMER or MetaCyc_GI59_2336_MONOMER or MetaCyc_GI59_2435_MONOMER or MetaCyc_GI59_2437_MONOMER | -
MNXR64033_i | a cis-delta7-C26:1-[acp] + a malonyl-[acp] ⇌ a cis-delta9-3-oxo-C28:1-[acp] + CO(2) + holo-[acyl-carrier protein] | intracellular | 2.3.1.41 | MetaCyc_GI59_1998_MONOMER or MetaCyc_GI59_2336_MONOMER or MetaCyc_GI59_2435_MONOMER or MetaCyc_GI59_2437_MONOMER | -
MNXR64084_i | a cis-delta15-C34:1-[acp] + a malonyl-[acp] ⇌ a cis-delta17-3-oxo-C36:1-[acp] + CO(2) + holo-[acyl-carrier protein] | intracellular | 2.3.1.41 | MetaCyc_GI59_1998_MONOMER or MetaCyc_GI59_2336_MONOMER or MetaCyc_GI59_2435_MONOMER or MetaCyc_GI59_2437_MONOMER | -
MNXR36837_i | CO(2) + a 3-oxoacyl-[acp] + holo-[acyl-carrier protein] ⇌ a 2,3,4-saturated fatty acyl-[acp] + a malonyl-[acp] | intracellular | 2.3.1.41 | MetaCyc_GI59_3372_MONOMER or MetaCyc_GI59_1998_MONOMER or MetaCyc_GI59_2336_MONOMER or MetaCyc_GI59_2435_MONOMER or MetaCyc_GI59_2437_MONOMER | -
MNXR64009_i | a cis-delta17-C36:1-[acp] + a malonyl-[acp] ⇌ a cis-delta19-3-oxo-C38:1-[acp] + CO(2) + holo-[acyl-carrier protein] | intracellular | 2.3.1.41 | MetaCyc_GI59_1998_MONOMER or MetaCyc_GI59_2336_MONOMER or MetaCyc_GI59_2435_MONOMER or MetaCyc_GI59_2437_MONOMER | -
MNXR64020_i | a cis-delta11-3-oxo-C30:1-[acp] + CO(2) + holo-[acyl-carrier protein] ⇌ a cis-delta9-C28:1-[acp] + a malonyl-[acp] | intracellular | 2.3.1.41 | MetaCyc_GI59_1998_MONOMER or MetaCyc_GI59_2336_MONOMER or MetaCyc_GI59_2435_MONOMER or MetaCyc_GI59_2437_MONOMER | -
MNXR64045_i | a cis-delta5-C24:1-[acp] + a malonyl-[acp] ⇌ a cis-delta7-3-oxo-C26:1-[acp] + CO(2) + holo-[acyl-carrier protein] | intracellular | 2.3.1.41 | MetaCyc_GI59_1998_MONOMER or MetaCyc_GI59_2336_MONOMER or MetaCyc_GI59_2435_MONOMER or MetaCyc_GI59_2437_MONOMER | -
MNXR37885_i | CO(2) + a 3-oxo-palmitoyl-[acp] + holo-[acyl-carrier protein] ⇌ a myristoyl-[acp] + a malonyl-[acp] | intracellular | 2.3.1.41 | - | -
MNXR64034_i | a cis-delta11-C30:1-[acp] + a malonyl-[acp] ⇌ a cis-delta13-3-oxo-C32:1-[acp] + CO(2) + holo-[acyl-carrier protein] | intracellular | 2.3.1.41 | MetaCyc_GI59_1998_MONOMER or MetaCyc_GI59_2336_MONOMER or MetaCyc_GI59_2435_MONOMER or MetaCyc_GI59_2437_MONOMER | -
MNXR64047_i | a cis-delta13-C32:1-[acp] + a malonyl-[acp] ⇌ a cis-delta15-3-oxo-C34:1-[acp] + CO(2) + holo-[acyl-carrier protein] | intracellular | 2.3.1.41 | MetaCyc_GI59_1998_MONOMER or MetaCyc_GI59_2336_MONOMER or MetaCyc_GI59_2435_MONOMER or MetaCyc_GI59_2437_MONOMER | -
MNXR64038_i | a cis-docos-3-enoyl-[acp] + a malonyl-[acp] ⇌ a cis-delta5-3-oxo-C24:1-[acp] + CO(2) + holo-[acyl-carrier protein] | intracellular | 2.3.1.41 | MetaCyc_GI59_1998_MONOMER or MetaCyc_GI59_2336_MONOMER or MetaCyc_GI59_2435_MONOMER or MetaCyc_GI59_2437_MONOMER | -
MNXR61508_i | CO(2) + a 3-oxoacyl-[acp] + holo-[acyl-carrier protein] ⇌ a malonyl-[acp] + acyl-[acyl-carrier protein] | intracellular | 2.3.1.41 | MetaCyc_GI59_1998_MONOMER or MetaCyc_GI59_2336_MONOMER or MetaCyc_GI59_2435_MONOMER or MetaCyc_GI59_2437_MONOMER | -
MNXR47463_i | CO(2) + an acetoacetyl-[acp] + holo-[acyl-carrier protein] ⇌ acetyl-[acyl-carrier protein] + a malonyl-[acp] | intracellular | 2.3.1.41 | MetaCyc_GI59_3372_MONOMER | -
RXN-13834 | acyl-[acyl-carrier protein] + 2 a reduced flavodoxin + 3 dioxygen ⇌ a pimelyl-[acp] + an n-alkanal + 2 an oxidized flavodoxin + 3 H2O + H(+) | intracellular | - | - | -
RXN-13991 | a 7,8-dihydroxy-long-chain acyl-[acp]: + dioxygen + a reduced flavodoxin ⇌ 7-oxoheptanoyl-[acyl-carrier-protein]: + an n-alkanal + 2 H2O + an oxidized flavodoxin | intracellular | - | - | -
RXN-13836 | a 7-hydroxy-long-chain acyl-[acp]: + a reduced flavodoxin + dioxygen ⇌ a 7,8-dihydroxy-long-chain acyl-[acp]: + an oxidized flavodoxin + H2O | intracellular | - | - | -
MNXR24363_i | H2O + dCTP(3-) + an oxidized flavodoxin ⇌ a reduced flavodoxin + CTP(3-) | intracellular | - | - | -
MNXR24364_i | H2O + an oxidized flavodoxin + dUTP(3-) ⇌ UTP (3-) + a reduced flavodoxin | intracellular | - | - | -
MNXR24366_i | H2O + dGTP(3-) + an oxidized flavodoxin ⇌ a reduced flavodoxin + GTP | intracellular | - | - | -
MNXR14429_i | H(+) + 2 H(+) + UMP(2-) + 2 phosphate ⇌ UTP (3-) + 2 H2O | intracellular | 3.1.3.2, 3.6.1.29, 3.6.1.5 | - | -
MNXR63932_i | H(+) + a 1,2-diacylglycerol-3-phosphate + CTP(3-) ⇌ diphosphate(3-) + a CDP-2,3,4-saturated-diacylglycerol | intracellular | 2.7.7.41 | MetaCyc_GI59_1507_MONOMER | -
MNXR14612_i | diphosphate(3-) + RNA ⇌ RNA + ribonucleoside triphosphate | intracellular | 2.7.7.48, 2.7.7.6 | MetaCyc_GI59_4193_MONOMER or MetaCyc_GI59_2261_MONOMER or MetaCyc_GI59_2917_MONOMER or MetaCyc_GI59_2955_MONOMER or MetaCyc_GI59_2956_MONOMER | -
MNXR17217_i | RNA + ribonucleoside diphosphate ⇌ RNA + phosphate | intracellular | 2.7.7.56, 2.7.7.8 | MetaCyc_GI59_1570_MONOMER or MetaCyc_GI59_2569_MONOMER | -
MNXR61660_i | RNA + H2O ⇌ a 3' phosphooligonucleotide + nucleoside 3'-phosphate | intracellular | 3.1.27.1, 3.1.27.5 | MetaCyc_GI59_905_MONOMER | -
MNXR61669_i | H2O + polynucleotide ⇌ a 3' phosphooligonucleotide + nucleoside 3'-phosphate | intracellular | 3.1.31.1 | MetaCyc_GI59_4294_MONOMER | -
MNXR36946_i | H2O + ribonucleoside triphosphate ⇌ H(+) + diphosphate(3-) + a nucleoside monophosphate | intracellular | 3.6.1.19 | MetaCyc_GI59_2568_MONOMER | -
5'-ribonucleotide phosphohydrolase | H2O + a nucleoside monophosphate ⇌ ribonucleoside + phosphate | intracellular | 3.1.3.31, 3.1.3.5 | MetaCyc_GI59_4452_MONOMER or MetaCyc_GI59_843_MONOMER | -
3',5'-Cyclic-nucleotide 5'-nucleotidohydrolase | H(+) + a nucleoside monophosphate ⇌ a nucleoside 3',5'-cyclic phosphate + H2O | intracellular | 3.1.4.17 | MetaCyc_GI59_677_MONOMER | -
MNXR37948_i | DNA ⇌ a nucleoside monophosphate | intracellular | 3.1.11.- | MetaCyc_GI59_1699_MONOMER or MetaCyc_GI59_2563_MONOMER | -
MNXR36846_i | DNA ⇌ DNA + a nucleoside monophosphate | intracellular | 3.1.11.2 | MetaCyc_GI59_464_MONOMER or MetaCyc_GI59_1236_MONOMER | -
MNXR61637_i | H2O + single-stranded DNA ⇌ a single-stranded oligodeoxyribonucleotide + a nucleoside monophosphate | intracellular | 3.1.11.6 | MetaCyc_GI59_2809_MONOMER or MetaCyc_GI59_2810_MONOMER | -
MNXR61655_i | H2O + a RNA-DNA hybrid ⇌ DNA + a nucleoside monophosphate | intracellular | 3.1.26.4 | MetaCyc_GI59_1002_MONOMER or MetaCyc_GI59_2444_MONOMER | -
MNXR61639_i | H2O + oligonucleotide ⇌ a nucleoside monophosphate | intracellular | 3.1.13.3 | MetaCyc_GI59_2404_MONOMER | -
MNXR38002_i | a tRNA precursor with a short 3' extension ⇌ an uncharged tRNA + a nucleoside monophosphate | intracellular | 3.1.13.5 | MetaCyc_GI59_1797_MONOMER | -
MNXR38000_i | ribonucleoside diphosphate + an uncharged tRNA ⇌ a tRNA precursor with a short 3' extension + phosphate | intracellular | 2.7.7.56 | MetaCyc_GI59_2569_MONOMER | -
MNXR19665_i | a tRNA precursor with a 5' extension and a short 3' extension ⇌ a single-stranded RNA + a tRNA precursor with a short 3' extension | intracellular | 3.1.26.5 | MetaCyc_GI59_905_MONOMER | -
MNXR19663_i | RNase III mRNA processing substrate ⇌ RNase III processing product mRNA + 2 a single-stranded RNA | intracellular | 3.1.26.3 | MetaCyc_GI59_905_MONOMER or MetaCyc_GI59_2469_MONOMER | -
MNXR19661_i | RNase E degradation substrate mRNA ⇌ a single-stranded RNA | intracellular | 3.1.26.12 | MetaCyc_GI59_905_MONOMER | -
MNXR24321_i | RNase E mRNA processing substrate ⇌ RNase E processing product mRNA + a single-stranded RNA | intracellular | 3.1.26.12 | MetaCyc_GI59_905_MONOMER | -
MNXR24322_i | 5S rRNA + 2 a single-stranded RNA ⇌ 9S rRNA | intracellular | 3.1.26.12 | MetaCyc_GI59_905_MONOMER | -
MNXR24308_i | a tRNA precursor with a 5' extension ⇌ a single-stranded RNA + an uncharged tRNA | intracellular | 3.1.26.5 | MetaCyc_GI59_905_MONOMER | -
MNXR24323_i | RNase G degradation substrate mRNA ⇌ 2 a single-stranded RNA | intracellular | 3.1.26.12 | MetaCyc_GI59_905_MONOMER | -
MNXR61640_i | a nucleoside monophosphate + polynucleotide ⇌ a tRNA precursor | intracellular | 3.1.13.5 | MetaCyc_GI59_1797_MONOMER | -
MNXR38001_i | a tRNA precursor with a 5' extension and a short 3' extension ⇌ a tRNA precursor with a 5' extension + a nucleoside monophosphate | intracellular | 3.1.13.5 | MetaCyc_GI59_1797_MONOMER | -
MNXR37999_i | ribonucleoside diphosphate + a tRNA precursor with a 5' extension ⇌ a tRNA precursor with a 5' extension and a short 3' extension + phosphate | intracellular | 2.7.7.56 | MetaCyc_GI59_2569_MONOMER | -
MNXR24313_i | a polycistronic tRNA precursor ⇌ a tRNA precursor with a 5' extension and a short 3' extension + a polycistronic tRNA precursor | intracellular | 3.1.26.12 | MetaCyc_GI59_905_MONOMER | -
MNXR37998_i | a tRNA precursor with a 5' extension and a long 3' trailer ⇌ a tRNA precursor with a 5' extension and a short 3' extension + a nucleoside monophosphate | intracellular | 3.1.13.1 | MetaCyc_GI59_905_MONOMER | -
MNXR36848_i | a nucleoside monophosphate ⇌ RNase II degradation substrate mRNA | intracellular | 3.1.13.1 | MetaCyc_GI59_905_MONOMER | -
MNXR37944_i | a tRNA precursor with a 5' extension and a long 3' trailer ⇌ a tRNA precursor with a 5' extension + a nucleoside monophosphate | intracellular | 3.1.13.1 | - | -
MNXR24306_i | a polycistronic tRNA precursor ⇌ a polycistronic tRNA precursor + a tRNA precursor with a 5' extension and a long 3' trailer | intracellular | 3.1.26.12 | MetaCyc_GI59_905_MONOMER | -
MNXR36914_i | DNA + 2,6-diamino-5-formamido-4-hydroxypyrimidine ⇌ a DNA containing ring-opened 7-methylguanine + H2O | intracellular | 3.2.2.23 | MetaCyc_GI59_780_MONOMER or MetaCyc_GI59_2378_MONOMER or MetaCyc_GI59_2386_MONOMER or MetaCyc_GI59_2468_MONOMER | -
Deoxynucleoside triphosphate:DNA deoxynucleotidyltransferase | 2'-deoxyribonucleoside triphosphate + DNA ⇌ diphosphate(3-) + DNA | intracellular | 2.7.7.31, 2.7.7.49, 2.7.7.7 | MetaCyc_GI59_1699_MONOMER or MetaCyc_GI59_2310_MONOMER or MetaCyc_GI59_2741_MONOMER or MetaCyc_GI59_3347_MONOMER or MetaCyc_GI59_2_MONOMER or MetaCyc_GI59_666_MONOMER or MetaCyc_GI59_887_MONOMER or MetaCyc_GI59_1721_MONOMER or MetaCyc_GI59_2065_MONOMER or MetaCyc_GI59_2242_MONOMER or MetaCyc_GI59_3641_MONOMER | -
MNXR61738_i | DNA + an alkylated nucleobase ⇌ an alkylated DNA + H2O | intracellular | 3.2.2.21 | MetaCyc_GI59_1641_MONOMER | -
MNXR61938_i | DNA + NAD(+) + (deoxynucleotides)(m) ⇌ AMP + beta-nicotinamide D-ribonucleotide + (deoxynucleotides)(m) | intracellular | 6.5.1.2 | MetaCyc_GI59_1434_MONOMER | -
MNXR61937_i | diphosphate(3-) + AMP + deoxyribonucleotide ⇌ deoxyribonucleotide + ATP + (deoxynucleotides)(m) | intracellular | 6.5.1.1 | MetaCyc_GI59_283_MONOMER or MetaCyc_GI59_3866_MONOMER | -
MNXR64146_i | diphosphate(3-) + AMP + a (R)-2-hydroxy straight chain 2,3,4-saturated fatty acyl CoA ⇌ CoA + ATP + a (R)-2-hydroxy straight chain 2,3,4-saturated fatty acid | intracellular | 6.2.1.- | - | -
MNXR62640_i | 2 H(+) + 2-Methyl-4-amino-5-hydroxymethylpyrimidine diphosphate + 2-(2-carboxy-4-methylthiazol-5-yl)ethyl phosphate ⇌ diphosphate(3-) + CO(2) + thiamine(1+) monophosphate(2-) | intracellular | 2.5.1.3 | MetaCyc_GI59_2368_MONOMER or MetaCyc_GI59_2764_MONOMER | -
MNXR61463_i | H(+) + 3-methyl-2-oxobutanoate + an [apo BCAA dehydrogenase E2 protein] N6-lipoyl-L-lysine ⇌ an [apo BCAA dehydrogenase E2 protein] N6-S-[2-methylpropanoyl]dihydrolipoyl-L-lysine + CO(2) | intracellular | 1.2.4.4 | - | -
MNXR19382_i | isobutyryl-CoA + an [apo BCAA dehydrogenase E2 protein] N6-dihydrolipoyl-L-lysine ⇌ an [apo BCAA dehydrogenase E2 protein] N6-S-[2-methylpropanoyl]dihydrolipoyl-L-lysine + CoA | intracellular | 2.3.1.168 | - | -
3-methyl-2-oxobutanoate:NAD+ oxidoreductase (CoA-mehtylpropanoylating) | CoA + 3-methyl-2-oxobutanoate + NAD(+) ⇌ NADH(2-) + CO(2) + isobutyryl-CoA | intracellular | 1.2.1.25 | - | -
MNXR20389_i | glycine + a [glycine-cleavage complex H protein] N6-lipoyl-L-lysine ⇌ a [glycine-cleavage complex H protein] N6-aminomethyldihydrolipoyl-L-lysine + CO(2) | intracellular | 1.4.4.2 | MetaCyc_GI59_987_MONOMER or MetaCyc_GI59_4006_MONOMER | -
MNXR20390_i | a [glycine-cleavage complex H protein] N6-aminomethyldihydrolipoyl-L-lysine + (6S)-5,6,7,8-tetrahydrofolate ⇌ a [glycine-cleavage complex H protein] N6-dihydrolipoyl-L-lysine + NH4(+) + (6R)-5,10-methylenetetrahydrofolate | intracellular | 2.1.2.10 | MetaCyc_GI59_988_MONOMER or MetaCyc_GI59_4005_MONOMER | -
MNXR23378_i | H(+) + NADH(2-) + a [glycine-cleavage complex H protein] N6-lipoyl-L-lysine ⇌ a [glycine-cleavage complex H protein] N6-dihydrolipoyl-L-lysine + NAD(+) | intracellular | 1.8.1.4 | - | -
MNXR23934_i | H(+) + NADH(2-) + a trans-octadec-2-enoyl-[acp] ⇌ a stearoyl-[acp] + NAD(+) | intracellular | 1.3.1.9 | - | -
MNXR37188_i | H(+) + NADH(2-) + keto-D-fructuronate ⇌ D-mannonate + NAD(+) | intracellular | 1.1.1.57 | MetaCyc_GI59_528_MONOMER | -
MNXR64148_i | H2O + fatty aldehyde + NAD(+) ⇌ 2 H(+) + NADH(2-) + a straight chain 2,3,4-saturated fatty acid | intracellular | 1.2.1.- | MetaCyc_GI59_4701_MONOMER or MetaCyc_GI59_4720_MONOMER or MetaCyc_GI59_581_MONOMER or MetaCyc_GI59_746_MONOMER or MetaCyc_GI59_3069_MONOMER or MetaCyc_GI59_4010_MONOMER | -
MNXR64149_i | diphosphate(3-) + AMP + a straight chain 2,3,4-saturated fatty acyl CoA ⇌ CoA + ATP + a straight chain 2,3,4-saturated fatty acid | intracellular | 6.2.1.- | MetaCyc_GI59_1328_MONOMER or MetaCyc_GI59_1687_MONOMER or MetaCyc_GI59_3042_MONOMER or MetaCyc_GI59_4029_MONOMER | -
MNXR9877_i | 2 H(+) + AMP + NMNH ⇌ NADH(2-) + H2O | intracellular | 3.6.1.18, 3.6.1.22, 3.6.1.9 | MetaCyc_GI59_2736_MONOMER | -
MNXR20704_i | H2O + octanal + NAD(+) ⇌ 2 H(+) + NADH(2-) + octanoate | intracellular | 1.2.1.3 | MetaCyc_GI59_4607_MONOMER or MetaCyc_GI59_4271_MONOMER or MetaCyc_GI59_650_MONOMER or MetaCyc_GI59_1075_MONOMER or MetaCyc_GI59_1380_MONOMER or MetaCyc_GI59_1925_MONOMER or MetaCyc_GI59_3063_MONOMER or MetaCyc_GI59_3245_MONOMER or MetaCyc_GI59_4701_MONOMER or MetaCyc_GI59_4720_MONOMER or MetaCyc_GI59_581_MONOMER or MetaCyc_GI59_746_MONOMER or MetaCyc_GI59_3069_MONOMER or MetaCyc_GI59_4010_MONOMER | -
MNXR61443_i | H(+) + NADH(2-) + 2-methylacetoacetyl-CoA(4-) ⇌ 2-methyl-3-hydroxybutyryl-CoA + NAD(+) | intracellular | 1.1.1.178 | MetaCyc_GI59_2141_MONOMER | -
MNXR64201_i | H2O + 2-methylbut-2-enoyl-CoA ⇌ 2-methyl-3-hydroxybutyryl-CoA | intracellular | 4.2.1.17 | MetaCyc_GI59_502_MONOMER or MetaCyc_GI59_1078_MONOMER or MetaCyc_GI59_3220_MONOMER or MetaCyc_GI59_3245_MONOMER or MetaCyc_GI59_3474_MONOMER or MetaCyc_GI59_500_MONOMER | -
RXN66-479 | phytenal: C20H38O + NAD(+) + H2O ⇌ phytenate: C20H37O2 + NADH(2-) + 2 H(+) | intracellular | - | MetaCyc_GI59_4701_MONOMER or MetaCyc_GI59_4720_MONOMER or MetaCyc_GI59_581_MONOMER or MetaCyc_GI59_746_MONOMER or MetaCyc_GI59_3069_MONOMER or MetaCyc_GI59_4010_MONOMER | -
L-iditol:NAD+ 2-oxidoreductase | H(+) + NADH(2-) + L-sorbopyranose ⇌ L-iditol + NAD(+) | intracellular | 1.1.1.14 | MetaCyc_GI59_2420_MONOMER | -
MNXR62414_i | 2 H(+) + NADH(2-) + (2-trans-6-trans)-farnesoate ⇌ (2E,6E)-farnesal + H2O + NAD(+) | intracellular | 1.2.1.3 | MetaCyc_GI59_4724_MONOMER | -
MNXR64144_i | H2O + fatty aldehyde + NAD(+) ⇌ 2 H(+) + NADH(2-) + a 2,3,4-saturated fatty acid | intracellular | 1.2.1.- | MetaCyc_GI59_4724_MONOMER | -
MNXR64197_i | H2O + a 2,3,4-saturated fatty acyl CoA ⇌ H(+) + CoA + a 2,3,4-saturated fatty acid | intracellular | 3.1.2.2 | - | -
MNXR61858_i | diphosphate(3-) + AMP + a 2,3,4-saturated fatty acyl CoA ⇌ CoA + ATP + a 2,3,4-saturated fatty acid | intracellular | 6.2.1.3 | MetaCyc_GI59_1328_MONOMER or MetaCyc_GI59_1687_MONOMER or MetaCyc_GI59_3042_MONOMER or MetaCyc_GI59_4029_MONOMER | -
MNXR4977_i | H(+) + NADH(2-) + D-tagaturonate ⇌ D-altronate + NAD(+) | intracellular | 1.1.1.58 | MetaCyc_GI59_528_MONOMER | -
MNXR24001_i | H2O + NAD(+) + 3-dimethylsulfoniopropionaldehyde ⇌ 2 H(+) + NADH(2-) + S,S-dimethyl-beta-propiothetin | intracellular | 1.2.1.3 | MetaCyc_GI59_4724_MONOMER or MetaCyc_GI59_4701_MONOMER or MetaCyc_GI59_4720_MONOMER or MetaCyc_GI59_581_MONOMER or MetaCyc_GI59_746_MONOMER or MetaCyc_GI59_3069_MONOMER or MetaCyc_GI59_4010_MONOMER | -
MNXR22555_i | H2O + D-glyceraldehyde 3-phosphate + NAD(+) ⇌ 2 H(+) + NADH(2-) + 3-phospho-D-glycerate | intracellular | 1.2.1.3 | MetaCyc_GI59_4724_MONOMER or MetaCyc_GI59_4701_MONOMER or MetaCyc_GI59_4720_MONOMER or MetaCyc_GI59_581_MONOMER or MetaCyc_GI59_746_MONOMER or MetaCyc_GI59_3069_MONOMER or MetaCyc_GI59_4010_MONOMER | -
acetyl-CoA:acetoin O-acetyltransferase | H(+) + NADH(2-) + acetyl-CoA(4-) + acetaldehyde ⇌ CoA + acetoin + NAD(+) | intracellular | 2.3.1.190 | MetaCyc_GI59_234_MONOMER | -
MNXR22552_i | NADH(2-) + CO(2) + D-ribulose 5-phosphate(2-) ⇌ 6-phosphonatooxy-D-gluconate + NAD(+) | intracellular | 1.1.1.- | - | -
fluoroacetaldehyde:NAD+ oxidoreductase | H2O + fluoroacetaldehyde + NAD(+) ⇌ 2 H(+) + NADH(2-) + fluoroacetate | intracellular | 1.2.1.69 | - | -
MNXR21665_i | H(+) + NADH(2-) + 5-chloro-5-deoxy-D-ribono-γ-lactone ⇌ 5-chloro-5-deoxy-D-ribose + NAD(+) | intracellular | - | MetaCyc_GI59_2331_MONOMER | -
MNXR21668_i | 5-chloro-5-deoxy-D-ribose + phosphate ⇌ 5-chloro-5-deoxyribose 1-phosphate + H2O | intracellular | 3.1.3.- | - | -
MNXR21667_i | 5'-chloro-5'-deoxyadenosine + phosphate ⇌ 5-chloro-5-deoxyribose 1-phosphate + adenine | intracellular | 2.4.2.1 | MetaCyc_GI59_1403_MONOMER | -
MNXR21687_i | 5'-deoxy-5'-fluoroadenosine + phosphate ⇌ 5-fluoro-5-deoxy-D-ribose-1-phosphate + adenine | intracellular | 2.4.2.1 | MetaCyc_GI59_1403_MONOMER | -
MNXR21688_i | 5-fluoro-5-deoxy-D-ribose-1-phosphate ⇌ 5-fluoro-5-deoxy-d-ribulose-1-phosphate | intracellular | 5.3.1.- | - | -
MNXR21689_i | fluoroacetaldehyde + glycerone phosphate ⇌ 5-fluoro-5-deoxy-d-ribulose-1-phosphate | intracellular | - | - | -
MNXR37190_i | H(+) + NADH(2-) + beta-D-fructofuranose 6-phosphate(2-) ⇌ NAD(+) + D-mannitol 1-phosphate | intracellular | 1.1.1.17 | MetaCyc_GI59_3857_MONOMER | -
MNXR20269_i | H(+) + NADH(2-) + a D-threo-aldono-1,5-lactone ⇌ a D-threo-aldose + NAD(+) | intracellular | 1.1.1.122 | MetaCyc_GI59_3797_MONOMER | -
MNXR22908_i | H(+) + NADH(2-) + 2-methylbutanal ⇌ 2-methylbutan-1-ol + NAD(+) | intracellular | 1.1.1.1 | MetaCyc_GI59_4723_MONOMER or MetaCyc_GI59_4266_MONOMER or MetaCyc_GI59_1866_MONOMER or MetaCyc_GI59_3581_MONOMER or MetaCyc_GI59_3586_MONOMER or MetaCyc_GI59_342_MONOMER or MetaCyc_GI59_3062_MONOMER or MetaCyc_GI59_3715_MONOMER | -
MNXR22890_i | H(+) + NADH(2-) + isobutyraldehyde ⇌ isobutanol + NAD(+) | intracellular | 1.1.1.1 | MetaCyc_GI59_4723_MONOMER or MetaCyc_GI59_4266_MONOMER or MetaCyc_GI59_1866_MONOMER or MetaCyc_GI59_3581_MONOMER or MetaCyc_GI59_3586_MONOMER or MetaCyc_GI59_342_MONOMER or MetaCyc_GI59_3062_MONOMER or MetaCyc_GI59_3715_MONOMER | -
MNXR22689_i | H(+) + NADH(2-) + 3-indoleglycolaldehyde ⇌ NAD(+) + indole-3-glycol | intracellular | 1.1.1.1 | MetaCyc_GI59_4723_MONOMER or MetaCyc_GI59_4266_MONOMER or MetaCyc_GI59_1866_MONOMER or MetaCyc_GI59_3581_MONOMER or MetaCyc_GI59_3586_MONOMER or MetaCyc_GI59_342_MONOMER or MetaCyc_GI59_3062_MONOMER or MetaCyc_GI59_3715_MONOMER | -
MNXR21032_i | H(+) + NADH(2-) + (5-hydroxyindol-3-yl)acetaldehyde ⇌ NAD(+) + 5-hydroxytryptophol | intracellular | 1.1.1.1 | MetaCyc_GI59_4723_MONOMER or MetaCyc_GI59_4266_MONOMER or MetaCyc_GI59_1866_MONOMER or MetaCyc_GI59_3581_MONOMER or MetaCyc_GI59_3586_MONOMER or MetaCyc_GI59_342_MONOMER or MetaCyc_GI59_3062_MONOMER or MetaCyc_GI59_3715_MONOMER | -
3-Methylbutanol:NAD(P) oxidoreductase | H(+) + NADH(2-) + 3-methylbutanal ⇌ isoamylol + NAD(+) | intracellular | 1.1.1.1, 1.1.1.265 | MetaCyc_GI59_4723_MONOMER or MetaCyc_GI59_4266_MONOMER or MetaCyc_GI59_1866_MONOMER or MetaCyc_GI59_3581_MONOMER or MetaCyc_GI59_3586_MONOMER or MetaCyc_GI59_342_MONOMER or MetaCyc_GI59_3062_MONOMER or MetaCyc_GI59_3715_MONOMER | -
RXN66-478 | phytol + NAD(+) ⇌ phytenal: C20H38O + NADH(2-) + H(+) | intracellular | - | MetaCyc_GI59_4723_MONOMER or MetaCyc_GI59_4266_MONOMER or MetaCyc_GI59_1866_MONOMER or MetaCyc_GI59_3581_MONOMER or MetaCyc_GI59_3586_MONOMER or MetaCyc_GI59_342_MONOMER or MetaCyc_GI59_3062_MONOMER or MetaCyc_GI59_3715_MONOMER | -
MNXR21100_i | H(+) + NADH(2-) + 3-methoxy-4-hydroxyphenylglycolaldehyde ⇌ 3-methoxy-4-hydroxyphenylglycol + NAD(+) | intracellular | 1.1.1.1 | MetaCyc_GI59_4723_MONOMER or MetaCyc_GI59_4266_MONOMER or MetaCyc_GI59_1866_MONOMER or MetaCyc_GI59_3581_MONOMER or MetaCyc_GI59_3586_MONOMER or MetaCyc_GI59_342_MONOMER or MetaCyc_GI59_3062_MONOMER or MetaCyc_GI59_3715_MONOMER | -
Secondary_alcohol:NAD+ oxidoreductase | H(+) + NADH(2-) + ketone ⇌ a secondary alcohol + NAD(+) | intracellular | 1.1.1.1, 1.1.1.- | MetaCyc_GI59_4723_MONOMER or MetaCyc_GI59_4266_MONOMER or MetaCyc_GI59_1866_MONOMER or MetaCyc_GI59_2624_MONOMER or MetaCyc_GI59_3581_MONOMER or MetaCyc_GI59_3586_MONOMER or MetaCyc_GI59_342_MONOMER or MetaCyc_GI59_3062_MONOMER or MetaCyc_GI59_3715_MONOMER | -
MNXR22914_i | H(+) + NADH(2-) + 3-methylthiopropanal ⇌ 3-methylthiopropanol + NAD(+) | intracellular | 1.1.1.1 | MetaCyc_GI59_4723_MONOMER or MetaCyc_GI59_4266_MONOMER or MetaCyc_GI59_1866_MONOMER or MetaCyc_GI59_3581_MONOMER or MetaCyc_GI59_3586_MONOMER or MetaCyc_GI59_342_MONOMER or MetaCyc_GI59_3062_MONOMER or MetaCyc_GI59_3715_MONOMER | -
NADH:acceptor oxidoreductase | H(+) + NADH(2-) + an oxidized electron acceptor ⇌ AH2 + NAD(+) | intracellular | 1.6.99.3, 1.6.99.5 | MetaCyc_GI59_4688_MONOMER or MetaCyc_GI59_953_MONOMER or MetaCyc_GI59_1268_MONOMER | -
formate:acceptor oxidoreductase | H(+) + formate + an oxidized electron acceptor ⇌ CO(2) + AH2 | intracellular | 1.1.99.33 | MetaCyc_GI59_481_MONOMER or MetaCyc_GI59_1023_MONOMER or MetaCyc_GI59_2319_MONOMER | -
MNXR57578_i | 2 H(+) + 2-iminoacetate + 5'-deoxyadenosine + L-methionine zwitterion + 4-methylphenol + an oxidized electron acceptor ⇌ S-adenosyl-L-methionine + AH2 + L-tyrosine zwitterion | intracellular | 4.1.99.19 | - | -
AMP,sulfite:acceptor oxidoreductase (adenosine-5'-phosphosulfate-forming) | 2 H(+) + AMP + HSO(3)(-) + an oxidized electron acceptor ⇌ AH2 + adenosine 5'-phosphosulfate | intracellular | 1.8.99.2 | MetaCyc_GI59_3091_MONOMER | -
D-Gluconate:acceptor 2-oxidoreductase | AH2 + 2-dehydro-D-gluconate ⇌ D-gluconate + an oxidized electron acceptor | intracellular | 1.1.99.3 | - | -
MNXR62396_i | 2 H2O + chlorite + an oxidized electron acceptor ⇌ H(+) + perchlorate + AH2 | intracellular | 1.97.1.- | - | -
Chlorite:acceptor oxidoreductase | H(+) + H2O + chlorite + an oxidized electron acceptor ⇌ AH2 + chlorate | intracellular | 1.97.1.1 | - | -
MNXR63289_i | H(+) + 2-acetyllactate + an oxidized electron acceptor ⇌ CO(2) + butane-2,3-dione + AH2 | intracellular | - | - | -
MNXR63676_i | AH2 + benzoylsuccinyl-CoA ⇌ 2-carboxymethyl-3-hydroxyphenylpropionyl-CoA + an oxidized electron acceptor | intracellular | - | MetaCyc_GI59_755_MONOMER or MetaCyc_GI59_1104_MONOMER or MetaCyc_GI59_3257_MONOMER | -
MNXR62680_i | AH2 + (2E)-3-[(3aS,4S,5R,7aS)-5-hydroxy-7a-methyl-1-oxo-octahydro-1H-inden-4-yl]prop-2-enoyl-CoA ⇌ 5-hydroxy-3-[(3aS,4S,5R,7aS)-7a-methyl-1,5-dioxo-octahydro-1H-inden-4-yl]propanoyl-CoA + an oxidized electron acceptor | intracellular | 1.3.99.- | - | -
MNXR22342_i | H(+) + NADPH + 3-[(3aS,4S,7aS)-7a-methyl-1,5-dioxo-octahydro-1H-inden-4-yl]propanoyl-CoA ⇌ 5-hydroxy-3-[(3aS,4S,5R,7aS)-7a-methyl-1,5-dioxo-octahydro-1H-inden-4-yl]propanoyl-CoA + NADP(+) | intracellular | 1.1.1.145 | - | -
RXN-14014 | (4S)-4-hydroxy-2,3,4,5-tetrahydro-(2S)-dipicolinate + NADPH + H(+) ⇌ (S)-2,3,4,5-tetrahydrodipicolinate(2-) + NADP(+) + H2O | intracellular | - | MetaCyc_GI59_1582_MONOMER | -
RXN-14023 | glycolaldehyde + H(+) + NADPH ⇌ ethylene glycol + NADP(+) | intracellular | - | MetaCyc_GI59_4607_MONOMER or MetaCyc_GI59_4271_MONOMER or MetaCyc_GI59_650_MONOMER or MetaCyc_GI59_1075_MONOMER or MetaCyc_GI59_1380_MONOMER or MetaCyc_GI59_1925_MONOMER or MetaCyc_GI59_3063_MONOMER or MetaCyc_GI59_3245_MONOMER or MetaCyc_GI59_2040_MONOMER | -
MNXR24381_i | a (1'-hydroxy-3',5'-dioxo-2'-(3''-oxobutanoyl)cyclohexyl)-3,5-dioxohexanethioate-[PKS-acp] + NADPH ⇌ a (1',5'-dihydroxy-3'-oxo-2'-(3''-oxobutanoyl)cyclohexyl)-3,5-dioxohexanethioate-[PKS-acp] + NADP(+) | intracellular | 1.3.1.- | MetaCyc_GI59_340_MONOMER or MetaCyc_GI59_1437_MONOMER or MetaCyc_GI59_1794_MONOMER or MetaCyc_GI59_1861_MONOMER or MetaCyc_GI59_2167_MONOMER or MetaCyc_GI59_2893_MONOMER or MetaCyc_GI59_3376_MONOMER or MetaCyc_GI59_3545_MONOMER or MetaCyc_GI59_3640_MONOMER or MetaCyc_GI59_3775_MONOMER | -
MNXR24382_i | a (1',5'-dihydroxy-3'-oxo-2'-(3''-oxobutanoyl)cyclohexyl)-3,5-dioxohexanethioate-[PKS-acp] ⇌ a (3'-hydroxy-2'-(3''-oxobutanoyl)phenyl)-3,5-dioxohexanethioate-[PKS-acp] + 2 H2O | intracellular | 4.2.1.- | - | -
MNXR24383_i | H2O + a polyketide synthase containing an [acp] domain + 4-(3'-acetyl-5'-hydroxy-4'-oxo-1',4'-dihydronapthalen-2'-yl)-3-oxobutanoate ⇌ a (3'-hydroxy-2'-(3''-oxobutanoyl)phenyl)-3,5-dioxohexanethioate-[PKS-acp] | intracellular | 4.-.-.- | - | -
2-dehydro-D-gluconate:NADP+ 2-oxidoreductase | H(+) + NADPH + 2,5-didehydro-D-gluconate ⇌ NADP(+) + 2-dehydro-D-gluconate | intracellular | 1.1.1.274 | MetaCyc_GI59_231_MONOMER or MetaCyc_GI59_852_MONOMER or MetaCyc_GI59_2251_MONOMER or MetaCyc_GI59_228_MONOMER or MetaCyc_GI59_3777_MONOMER | -
MNXR3146_i | H(+) + (S)-2-hydroxy-2-ethyl-3-oxobutanoate + NADPH ⇌ (2R,3R)-2,3-dihydroxy-3-methylpentanoate + NADP(+) | intracellular | 1.1.1.86 | MetaCyc_GI59_2506_MONOMER | -
MNXR63205_i | 4 H(+) + 4-coumaroyl-CoA + NADPH + 3 malonyl-CoA ⇌ 4 CoA + 3 CO(2) + isoliquiritigenin + H2O + NADP(+) | intracellular | 2.3.1.170 | MetaCyc_GI59_2198_MONOMER | -
MNXR61480_i | CO(2) + 2 reduced ferredoxin + succinyl-CoA ⇌ CoA + 2 oxidized ferredoxin + 2-oxoglutarate | intracellular | 1.2.7.3 | - | -
L-Lysine:2-oxoglutarate 6-aminotransferase | 2-oxoglutarate + L-lysinium(1+) ⇌ allysine zwitterion + L-glutamate | intracellular | 2.6.1.36 | - | -
MNXR37110_i | ATP + an N10-formyl-tetrahydrofolate + L-glutamate ⇌ ADP + an N10-formyl-tetrahydrofolate + phosphate | intracellular | 6.3.2.17 | MetaCyc_GI59_2373_MONOMER | -
MNXR22734_i | ADP + an N10-formyl-tetrahydrofolate + phosphate ⇌ a tetrahydrofolate-glutamate + ATP + formate | intracellular | 6.3.4.3 | MetaCyc_GI59_2891_MONOMER | -
glycinamide ribonucleotide transformylase | H(+) + N(2)-formyl-N(1)-(5-phospho-D-ribosyl)glycinamide(2-) + ADP + phosphate ⇌ ATP + formate + N(1)-(5-phospho-D-ribosyl)glycinamide(1-) | intracellular | 2.1.2.- | - | -
MNXR37029_i | H2O + N-formylkynurenine ⇌ 3 H(+) + L-kynurenine zwitterion + formate | intracellular | 3.5.1.9 | MetaCyc_GI59_2473_MONOMER | -
MNXR22038_i | H(+) + a reduced hydrogenase 3 + CO(2) ⇌ an oxidized hydrogenase 3 + formate | intracellular | - | MetaCyc_GI59_481_MONOMER or MetaCyc_GI59_1023_MONOMER or MetaCyc_GI59_2319_MONOMER | -
MNXR62576_i | 2 H(+) + a reduced hydrogenase 3 ⇌ an oxidized hydrogenase 3 + H2 | intracellular | - | - | -
GTP 7,8-8,9-dihydrolase | H2O + GTP ⇌ H(+) + formate + 7,8-dihydroneopterin 3'-triphosphate(4-) | intracellular | 3.5.4.16 | MetaCyc_GI59_139_MONOMER | -